Tryptophan metabolism in Bacillus thuringiensis MC28
Subsystem of Path2Models BMID000000142330, a genome-scale metabolic model of Bacillus thuringiensis MC28. It holds 19 reactions and 21 genes.
The model assigns no subsystems; reactions are grouped by the KEGG pathway of their KEGG reaction, so a group may be only a fragment of its pathway. Arrows are two-way because the pipeline did not curate directions.

- H2O + crotonoyl-CoA(4-) ⇌ (S)-3-hydroxybutanoyl-CoA(4-) in the intracellular. (S)-3-Hydroxybutanoyl-CoA hydro-lyase (EC 4.2.1.-, 4.2.1.116, 4.2.1.17, 4.2.1.55), encoded by MC28_3802. KEGG R03026.
- H(+) + NADH(2-) + acetoacetyl-CoA(4-) ⇌ (S)-3-hydroxybutanoyl-CoA(4-) + NAD(+) in the intracellular. (S)-3-Hydroxybutanoyl-CoA:NAD+ oxidoreductase (EC 1.1.1.157, 1.1.1.211, 1.1.1.35), encoded by MC28_4274 or MC28_4579. KEGG R01975.
- CoA + 2-oxoadipate(2-) + NAD(+) ⇌ NADH(2-) + CO(2) + glutaryl-CoA(5-) in the intracellular. 2-oxoadipate dehydrogenase complex (EC 1.2.1.52, 1.2.4.2, 1.8.1.4, 2.3.1.61), encoded by MC28_0484. KEGG R01933.
- H(+) + 3-(indol-3-yl)pyruvate ⇌ CO(2) + indole-3-acetaldehyde in the intracellular. 3-(indol-3-yl)pyruvate carboxy-lyase [(2-indol-3-yl)acetaldehyde-forming] (EC 4.1.1.43, 4.1.1.74), encoded by MC28_1684. KEGG R01974.
- H(+) + H2O + dioxygen + tryptaminium ⇌ H(+) + NH4(+) + hydrogen peroxide + indole-3-acetaldehyde in the intracellular. Tryptamine:oxygen oxidoreductase(deaminating) (EC 1.4.3.21, 1.4.3.22, 1.4.3.4), encoded by MC28_1134 or MC28_1240 or MC28_C051. KEGG R02173.
- H2O + 5-hydroxykynurenamine + dioxygen ⇌ NH4(+) + H2O + hydrogen peroxide + quinoline-4,6-diol in the intracellular. 5-Hydroxykynurenamine:oxygen oxidoreductase(deaminating)(flavin-containing) (EC 1.4.3.4), encoded by MC28_1134 or MC28_1240 or MC28_C051. KEGG R04908.
- dioxygen + 3-Hydroxykynurenamine ⇌ NH4(+) + hydrogen peroxide + quinoline-4,8-diol in the intracellular. 3-Hydroxykynurenamine:oxygen oxidoreductase(deaminating)(flavin-containing) (EC 1.4.3.4), encoded by MC28_1134 or MC28_1240 or MC28_C051. KEGG R04907.
- H(+) + H2O + serotonin + dioxygen ⇌ H(+) + (5-hydroxyindol-3-yl)acetaldehyde + NH4(+) + hydrogen peroxide in the intracellular. 5-Hydroxytryptamine:oxygen oxidoreductase(deaminating)(flavin-containing) (EC 1.4.3.21, 1.4.3.22, 1.4.3.4), encoded by MC28_1134 or MC28_1240 or MC28_C051. KEGG R02908.
- H2O + indole-3-acetamide ⇌ NH4(+) + indole-3-acetate in the intracellular. Indole-3-acetamide amidohydrolase (EC 3.5.1.4), encoded by MC28_1129 or MC28_1282 or MC28_1792. KEGG R03096.
- CoA + acetoacetyl-CoA(4-) ⇌ 2 acetyl-CoA(4-) in the intracellular. Acetyl-CoA:acetyl-CoA C-acetyltransferase (EC 2.3.1.16, 2.3.1.9), encoded by MC28_2773 or MC28_3314 or MC28_4580. KEGG R00238.
- 2 H(+) + 2 hydrogen peroxide + 2 superoxide + Cinnavalininate ⇌ 2 3-hydroxyanthranilate + 4 dioxygen in the intracellular. R02670 (EC 1.11.1.21, 1.11.1.6), encoded by MC28_0374 or MC28_2206 or MC28_4063. KEGG R02670.
- H2O + 3-hydroxy-L-kynurenine zwitterion ⇌ H(+) + L-alanine zwitterion + 3-hydroxyanthranilate in the intracellular. 3-Hydroxy-L-kynurenine hydrolase (EC 3.7.1.3), encoded by MC28_1953. KEGG R02668.
- H(+) + N-formylanthranilate + L-alanine zwitterion ⇌ N-formyl-L-kynurenine zwitterion + H2O in the intracellular. Formylkynurenine hydrolase (EC 3.7.1.3), encoded by MC28_1953. KEGG R03936.
- H(+) + L-kynurenine zwitterion + formate ⇌ N-formyl-L-kynurenine zwitterion + H2O in the intracellular. N-Formyl-L-kynurenine amidohydrolase (EC 3.5.1.9), encoded by MC28_1952. KEGG R01959.
- dioxygen + L-tryptophan zwitterion ⇌ N-formyl-L-kynurenine zwitterion in the intracellular. L-tryptophan:oxygen 2,3-oxidoreductase (decyclizing) (EC 1.13.11.11, 1.13.11.52), encoded by MC28_1951. KEGG R00678.
- H2O + L-kynurenine zwitterion ⇌ H(+) + anthranilate + L-alanine zwitterion in the intracellular. L-Kynurenine hydrolase (EC 3.7.1.3), encoded by MC28_1953. KEGG R00987.
- H2O + N-formylanthranilate ⇌ H(+) + anthranilate + formate in the intracellular. N-Formylanthranilate amidohydrolase (EC 3.5.1.9), encoded by MC28_1952. KEGG R00988.
- H2O + 5-hydroxy-N-formylkynurenine ⇌ H(+) + 5-hydroxy-L-kynurenine + formate in the intracellular. Aryl-formylamine amidohydrolase (EC 3.5.1.9), encoded by MC28_1952. KEGG R04911.
- H2O + an oxidized flavoprotein + 6-hydroxymelatonin ⇌ melatonin + a reduced flavoprotein + dioxygen in the intracellular. substrate,reduced-flaboprotein:oxygen oxidoreductase (RH-hydroxylating or -epoxidizing) (EC 1.14.14.1), encoded by MC28_2359. KEGG R03629.